One subsystem of AGORA2 Escherichia coli 2756500, a genome-scale metabolic model of Escherichia coli 2756500, version 2.01: 25 reactions and 30 genes.

reaction | equation | compartment | EC | gene rule | PMID
1,4-beta-D-Glucan glucohydrolase | cellobiose + H2O -> 2 D-glucose | cytosol | 3.2.1.21 | WP_001388062.1 | -
beta-glucosidase (methyl-alpha-D-glucoside) | H2O + alpha-Methyl-D-glucoside <-> D-glucose + methanol | cytosol | 3.2.1.21 | WP_001388062.1 | -
beta-glucosidase | H2O + beta-Methylglucoside <-> D-glucose + methanol | cytosol | 3.2.1.21 | WP_001388062.1 | -
Sucrose:sucrose 1F-beta-D-fructosyltransferase | 2 Sucrose <-> 1F-beta-D-Fructosylsucrose + D-glucose | cytosol | - | EC2756500_RS14085 or WP_001730222.1 | -
beta-glucoside kinase, cellobiose kinase | ATP + cellobiose -> 6-Phospho-beta-D-glucosyl-(1,4)-D-glucose + ADP + H+ | cytosol | - | EC2756500_RS07150 or WP_001116555.1 | -
glycogen synthase (ADPGlc) | ADP alpha-D-glucoside(2-) -> ADP + Glycogen + H+ | cytosol | 2.4.1.21 | EC2756500_RS21130 | -
glycogen phosphorylase | Glycogen + phosphate -> D-Glucose 1-phosphate | cytosol | - | (WP_001364281.1 or EC2756500_RS21060) or (EC2756500_RS21125 or WP_004004763.1) | -
3 phospho D glyceroyl phosphate alpha D glucose 1 phosphate 6 phosphotransferase | 3-Phospho-D-glyceroyl phosphate + D-Glucose 1-phosphate -> 3-Phospho-D-glycerate + Alpha-D-Glucose 1,6-bisphosphate | cytosol | - | EC2756500_RS23765 | -
D Glucose 1 phosphate D glucose 1 phosphate 6 phosphotransferase irreversible | 2 D-Glucose 1-phosphate + H+ -> Alpha-D-Glucose 1,6-bisphosphate + D-glucose | cytosol | - | WP_001296796.1 | -
Maltodextrin phosphorylase (maltopentaose) | maltopentaose + phosphate <-> D-Glucose 1-phosphate + Maltotetraose | cytosol | 2.4.1.1 | EC2756500_RS21060 or WP_001364281.1 | -
Maltodextrin phosphorylase (maltohexaose) | Maltohexaose + phosphate <-> D-Glucose 1-phosphate + maltopentaose | cytosol | 2.4.1.1 | WP_001364281.1 or EC2756500_RS21060 | -
Maltodextrin phosphorylase (maltoheptaose) | maltoheptaose + phosphate <-> D-Glucose 1-phosphate + Maltohexaose | cytosol | 2.4.1.1 | EC2756500_RS21060 or WP_001364281.1 | -
Amylomaltase (maltohexaose) | Maltose + Maltohexaose -> D-glucose + maltoheptaose | cytosol | 2.4.1.25 | EC2756500_RS21055 | -
Amylomaltase (maltopentaose) | Maltose + maltopentaose -> D-glucose + Maltohexaose | cytosol | 2.4.1.25 | EC2756500_RS21055 | -
Amylomaltase (maltotetraose) | Maltose + Maltotetraose -> D-glucose + maltopentaose | cytosol | 2.4.1.25 | EC2756500_RS21055 | -
maltose-6-phosphate hydrolase | H2O + Maltose 6-phosphate -> D-Glucose 6-phosphate + D-glucose | cytosol | 3.2.1.122 | - | -
alpha,alpha-trehalose-phosphate synthase (UDP-forming) | D-Glucose 6-phosphate + UDPglucose -> H+ + alpha,alpha-Trehalose 6-phosphate + UDP | cytosol | 2.4.1.15 | EC2756500_RS10970 | -
trehalose-6-phosphate hydrolase | H2O + alpha,alpha-Trehalose 6-phosphate -> D-Glucose 6-phosphate + D-glucose | cytosol | 3.2.1.93 | EC2756500_RS25580 | -
trehalose-phosphatase | H2O + alpha,alpha-Trehalose 6-phosphate -> phosphate + Trehalose | cytosol | 3.1.3.12 | EC2756500_RS10975 | -
maltose trehalose isomerase | Trehalose <-> Maltose | cytosol | 5.4.99.16 | WP_004004300.1 or EC2756500_RS17485 | -
Amylomaltase (maltotriose) | Maltose + maltotriose -> D-glucose + Maltotetraose | cytosol | 2.4.1.25 | EC2756500_RS21055 | -
Alpha-Glucosidase | H2O + Maltose -> 2 D-glucose | cytosol | 3.2.1.20 | (WP_004004509.1 or WP_004005269.1) or EC2756500_RS03460 or EC2756500_RS05120 | -
maltose O-acetyltransferase | Acetyl-CoA + Maltose <-> Acetyl-maltose + CoA | cytosol | 2.3.1.79 | EC2756500_RS03760 or WP_000102578.1 | -
Alpha, Alpha-Trehalase | H2O + Trehalose -> 2 D-glucose | cytosol | 3.2.1.28 | (EC2756500_RS07735 or WP_001695892.1) or EC2756500_RS21640 or (WP_000945889.1 or EC2756500_RS09910) | -
UDPglucose Pyrophosphohydrolase | H2O + UDPglucose -> D-Glucose 1-phosphate + 2 H+ + UMP | cytosol | 3.6.1.45, 3.6.1.8, 3.6.1.9 | EC2756500_RS03870 | -

Genes: EC2756500_RS21055, WP_001388062.1, EC2756500_RS07150, WP_001116555.1, EC2756500_RS23765, WP_001296796.1, WP_001364281.1, EC2756500_RS21060, EC2756500_RS21125, WP_004004763.1, EC2756500_RS21130, WP_004004509.1, WP_004005269.1, EC2756500_RS03460, EC2756500_RS05120, EC2756500_RS03760, WP_000102578.1, WP_004004300.1, EC2756500_RS17485, EC2756500_RS14085, WP_001730222.1, EC2756500_RS25580, EC2756500_RS10975, EC2756500_RS10970, EC2756500_RS07735, WP_001695892.1, EC2756500_RS21640, WP_000945889.1, EC2756500_RS09910, EC2756500_RS03870

Subsystem: Starch and sucrose metabolism